Taurine and hypotaurine metabolism - Enterobacteriaceae bacterium FGI 57
KEGG pathway ebf00430
Organism: Enterobacteriaceae bacterium FGI 57 (Prokaryotes > Bacteria > Enterobacteria > unclassified Enterobacteriaceae)
Genes are placed on KEGG's reference pathway by orthology. The organism may not use every step.
Class: Metabolism > Metabolism of other amino acids

Phosphate acetyltransferase-acetate kinase pathway, acetyl-CoA => acetate (module M00579, complete in this genome)
(1) Acetyl-CoA <=> Acetyl phosphate. Acetyl-CoA + Orthophosphate <=> CoA + Acetyl phosphate (R00230, EC 2.3.1.8). Catalysed by phosphate acetyltransferase: D782_1374.
(2) Acetyl phosphate <=> Acetate. ATP + Acetate <=> ADP + Acetyl phosphate (R00315, EC 2.7.2.1). Catalysed by acetate kinase: D782_1375.

Further reactions
  Taurine => 5-L-Glutamyl-taurine. (5-L-Glutamyl)-peptide + Taurine <=> Peptide + 5-L-Glutamyl-taurine (R01687, EC 2.3.2.2). Catalysed by gamma-glutamyltranspeptidase / glutathione hydrolase: D782_0275.
  Taurine => Aminoacetaldehyde + Sulfite. Taurine + 2-Oxoglutarate + Oxygen <=> Sulfite + Aminoacetaldehyde + Succinate + CO2 (R05320, EC 1.14.11.17). Catalysed by taurine dioxygenase: D782_3491.

Modules complete in this genome
  Phosphate acetyltransferase-acetate kinase pathway, acetyl-CoA => acetate (M00579)
